Pyruvate metabolism in Ruminococcus flavefaciens
Subsystem of 1265.0 (lanl/friendlyNets), a genome-scale metabolic model of Ruminococcus flavefaciens. It holds 4 reactions and 9 genes.
The model file names no subsystems; reactions are grouped by the subsystem or pathway that their identifiers have in BiGG, VMH, KEGG or MetaCyc, so a group may be only a fragment of its pathway.

1. oxaloacetate carboxy-lyase (pyruvate-forming), EC 1.1.1.38, 1.1.1.40, 4.1.1.112
   Oxaloacetate + H+ -> CO2 + Pyruvate  (cytosol)
   Genes: MCM1229695.1 or MCM1229697.1

2. ATP:pyruvate,water phosphotransferase, EC 2.7.9.2
   H2O + ATP + Pyruvate -> Phosphate + AMP + Phosphoenolpyruvate + 3 H+  (cytosol)
   Genes: MCM1233662.1

3. ATP:pyruvate,phosphate phosphotransferase, EC 2.7.9.1
   ATP + Phosphate + Pyruvate -> PPi + AMP + Phosphoenolpyruvate + 2 H+  (cytosol)
   Genes: MCM1235806.1 or MCM1229528.1 or MCM1236175.1

4. Acetyl-CoA:formate C-acetyltransferase, EC 2.3.1.54
   Acetyl-CoA + Formate -> CoA + Pyruvate  (cytosol)
   Genes: MCM1229908.1 or MCM1229910.1 or MCM1233308.1

Genes: MCM1233662.1, MCM1229695.1, MCM1229697.1, MCM1235806.1, MCM1229528.1, MCM1236175.1, MCM1229908.1, MCM1229910.1, MCM1233308.1